A KEGG organism pathway
Organism: Nymphaea colorata (blue-petal water lily) (Eukaryotes > Plants > Basal angiosperms > Water-lily family) (part 10 of 12)
Projected from a reference pathway through KEGG orthologs, so not all of it need apply to this organism.

## Further reactions
- 1,4-beta-D-Mannan <=> D-Mannose. 1,4-beta-D-Mannan + (n-1) H2O <=> n D-Mannose (R01332, EC 3.2.1.78). Catalysed by mannan endo-1,4-beta-mannosidase: 116268422; mannan endo-1,4-beta-mannosidase: 116245000, 116248742, 116249159, 116250834, 116253861, 116262073, 116262968, 116263391, 116263392.
- GDP-mannose <=> GDP-L-gulose (R07672, EC 5.1.3.18). Catalysed by GDP-D-mannose 3', 5'-epimerase: 116256868, 116258167.
- GDP-L-gulose <=> GDP-L-galactose (R07673, EC 5.1.3.-). Catalysed by GDP-D-mannose 3', 5'-epimerase: 116256868, 116258167.
- Ascorbate <=> Dehydroascorbate. Oxygen + 2 Ascorbate <=> 2 Dehydroascorbate + 2 H2O (R00068, EC 1.10.3.3). Catalysed by L-ascorbate oxidase: 116252180, 116253900, 116254298, 116263217.
- Ascorbate <=> Monodehydroascorbate. NAD+ + 2 Ascorbate <=> NADH + 2 Monodehydroascorbate + H+ (R00095, EC 1.6.5.4). Catalysed by monodehydroascorbate reductase (NADH): 116248101, 116259347, 116262308, 116264701.
- Ascorbate <=> Dehydroascorbate. Ascorbate + Hydrogen peroxide <=> Dehydroascorbate + 2 H2O (R00644, EC 1.11.1.11). Catalysed by L-ascorbate peroxidase: 116245954, 116248806, 116254643, 116255429, 116255882, 116260421, 116266532.
- Ascorbate <=> Dehydroascorbate. Dehydroascorbate + 2 Glutathione <=> Glutathione disulfide + Ascorbate (R01108, EC 1.8.5.1). Catalysed by glutathione dehydrogenase/transferase: 116254866, 116255819.
- Ascorbate <=> Monodehydroascorbate. 2 Ascorbate + Hydrogen peroxide <=> 2 Monodehydroascorbate + 2 H2O (R09540, EC 1.11.1.11). Catalysed by L-ascorbate peroxidase: 116245954, 116248806, 116254643, 116255429, 116255882, 116260421, 116266532.
- Formate <=> CO2. Formate + NAD+ <=> H+ + CO2 + NADH (R00519, EC 1.17.1.9). Catalysed by formate dehydrogenase: 116261116.
- Oxalate <=> Oxalyl-CoA. ATP + Oxalate + CoA <=> AMP + Diphosphate + Oxalyl-CoA (R01558, EC 6.2.1.8). Catalysed by oxalate---CoA ligase: 116253320.
- 4-Guanidinobutanamide <=> 4-Guanidinobutanoate. 4-Guanidinobutanamide + H2O <=> 4-Guanidinobutanoate + Ammonia (R03180, EC 3.5.1.4). Catalysed by amidase: 116260397, 116260398, 116264241.
- Indole <=> L-Tryptophan. L-Serine + Indole <=> L-Tryptophan + H2O (R00674, EC 4.2.1.20). Catalysed by tryptophan synthase alpha chain: 116245844; tryptophan synthase beta chain: 116245708, 116263055; tryptophan synthase beta chain: 116258455.
- Pyridoxal phosphate <=> Pyridoxamine phosphate. Pyridoxamine phosphate + H2O + Oxygen <=> Pyridoxal phosphate + Ammonia + Hydrogen peroxide (R00277, EC 1.4.3.5). Catalysed by pyridoxamine 5'-phosphate oxidase: 116259968.
- Pyridoxamine phosphate <=> Pyridoxamine. ATP + Pyridoxamine <=> ADP + Pyridoxamine phosphate (R02493, EC 2.7.1.35). Catalysed by pyridoxine kinase: 116264849.
- Pyridoxamine phosphate <=> Pyridoxamine. Pyridoxamine + Orthophosphate <=> Pyridoxamine phosphate + H2O (R02494, EC 3.1.3.74). Catalysed by pyridoxal phosphate phosphatase PHOSPHO2: 116255618, 116258654.
- D-Gluconic acid <=> 6-Phospho-D-gluconate. ATP + D-Gluconic acid <=> ADP + 6-Phospho-D-gluconate (R01737, EC 2.7.1.12). Catalysed by gluconokinase: 116265555.
- O-Phospho-L-serine <=> L-Cysteine. O-Phospho-L-serine + Hydrogen sulfide <=> L-Cysteine + Orthophosphate (R07274, EC 2.5.1.47). Catalysed by cysteine synthase: 116250493, 116259698, 116261534.
- N-Formyl-4-amino-5-aminomethyl-2-methylpyrimidine <=> 4-Amino-5-aminomethyl-2-methylpyrimidine. N-Formyl-4-amino-5-aminomethyl-2-methylpyrimidine + H2O <=> 4-Amino-5-aminomethyl-2-methylpyrimidine + Formate (R11313, EC 3.5.1.-). Catalysed by formylaminopyrimidine deformylase / aminopyrimidine aminohydrolase: 116262376.
- 4-Amino-5-aminomethyl-2-methylpyrimidine <=> 4-Amino-5-hydroxymethyl-2-methylpyrimidine. 4-Amino-5-aminomethyl-2-methylpyrimidine + H2O <=> 4-Amino-5-hydroxymethyl-2-methylpyrimidine + Ammonia (R09993, EC 3.5.99.-). Catalysed by formylaminopyrimidine deformylase / aminopyrimidine aminohydrolase: 116262376; thiamine phosphate phosphatase / amino-HMP aminohydrolase: 116252864, 116265672.
- Androstenedione <=> 5alpha-Androstane-3,17-dione. 5alpha-Androstane-3,17-dione + NADP+ <=> Androstenedione + NADPH + H+ (R10242, EC 1.3.1.22). Catalysed by 3-oxo-5-alpha-steroid 4-dehydrogenase 3 / polyprenol reductase: 116261532.
- Estrone <=> Estradiol-17beta. Estradiol-17beta + NAD+ <=> Estrone + NADH + H+ (R02352, EC 1.1.1.62). Catalysed by 17beta-estradiol 17-dehydrogenase / very-long-chain 3-oxoacyl-CoA reductase: 116247031, 116247126, 116247397, 116248070, 116248071, 116248133, 116248417, 116248703, 116250499, 116250501.
- Estriol <=> 16alpha-Hydroxyestrone. Estriol + NAD+ <=> 16alpha-Hydroxyestrone + NADH + H+ (R04681, EC 1.1.1.62). Catalysed by 17beta-estradiol 17-dehydrogenase / very-long-chain 3-oxoacyl-CoA reductase: 116247031, 116247126, 116247397, 116248070, 116248071, 116248133, 116248417, 116248703, 116250499, 116250501.
- Estriol <=> 16alpha-Hydroxyestrone. Estriol + NADP+ <=> 16alpha-Hydroxyestrone + NADPH + H+ (R04682, EC 1.1.1.62). Catalysed by 17beta-estradiol 17-dehydrogenase / very-long-chain 3-oxoacyl-CoA reductase: 116247031, 116247126, 116247397, 116248070, 116248071, 116248133, 116248417, 116248703, 116250499, 116250501.
- Estrone <=> Estradiol-17beta. Estradiol-17beta + NADP+ <=> Estrone + NADPH + H+ (R02353, EC 1.1.1.62). Catalysed by 17beta-estradiol 17-dehydrogenase / very-long-chain 3-oxoacyl-CoA reductase: 116247031, 116247126, 116247397, 116248070, 116248071, 116248133, 116248417, 116248703, 116250499, 116250501.
- Thymidine <=> dTMP. ATP + Thymidine <=> ADP + dTMP (R01567, EC 2.7.1.21). Catalysed by thymidine kinase: 116245285.
- dTMP <=> dTDP. dTDP + H2O <=> dTMP + Orthophosphate (R02092, EC 3.6.1.5). Catalysed by apyrase: 116248661, 116259942; apyrase: 116260295.
- dTDP <=> dTTP. dTTP + H2O <=> dTDP + Orthophosphate (R02095, EC 3.6.1.5). Catalysed by apyrase: 116248661, 116259942; apyrase: 116260295.
- dTTP <=> dTMP. dTTP + H2O <=> dTMP + Diphosphate (R11323, EC 3.6.1.9). Catalysed by ectonucleotide pyrophosphatase/phosphodiesterase family member 1/3: 116256814.
- Thymidine <=> dTMP. dTMP + H2O <=> Thymidine + Orthophosphate (R01569, EC 3.1.3.5, 3.1.3.89). Catalysed by 5'/3'-nucleotidase: 116246035, 116248273, 116256150; 5'-deoxynucleotidase: 116245986, 116259947.
- 8-Amino-7-oxononanoate <=> 7,8-Diaminononanoate. Spermidine + 8-Amino-7-oxononanoate <=> N-(3-Aminopropyl)-4-aminobutanal + 7,8-Diaminononanoate (R13517, EC 2.6.1.127). Catalysed by bifunctional dethiobiotin synthetase / spermidine---8-amino-7-oxononanoate transaminase: 116252457.
- 7,8-Diaminononanoate <=> 8-Amino-7-(carboxyamino)nonanoate. 7,8-Diaminononanoate + CO2 <=> 8-Amino-7-(carboxyamino)nonanoate (R12933, EC 6.3.3.3). Catalysed by bifunctional dethiobiotin synthetase / spermidine---8-amino-7-oxononanoate transaminase: 116252457.
- Biotin <=> Biotinyl-5'-AMP. ATP + Biotin <=> Diphosphate + Biotinyl-5'-AMP (R01074, EC 6.3.4.10, 6.3.4.11, 6.3.4.15, 6.3.4.9). Catalysed by biotin---protein ligase: 116261881.
- Biotinyl-5'-AMP <=> Holo-[carboxylase]. Biotinyl-5'-AMP + Apo-[carboxylase] <=> AMP + Holo-[carboxylase] (R05145, EC 6.3.4.10, 6.3.4.11, 6.3.4.15, 6.3.4.9). Catalysed by biotin---protein ligase: 116261881.
- Allantoate <=> (S)-Ureidoglycine. Allantoate + H2O <=> (S)-Ureidoglycine + Ammonia + CO2 (R02423, EC 3.5.3.9). Catalysed by allantoate deiminase: 116264877.
- (S)-Ureidoglycine <=> (S)-Ureidoglycolate. (S)-Ureidoglycine + H2O <=> (S)-Ureidoglycolate + Ammonia (R05554, EC 3.5.3.26). Catalysed by (S)-ureidoglycine aminohydrolase: 116252216.
- (S)-Ureidoglycolate <=> Ammonia + Glyoxylate. (S)-Ureidoglycolate + H2O <=> Glyoxylate + 2 Ammonia + CO2 (R00469, EC 3.5.1.116). Catalysed by ureidoglycolate amidohydrolase: 116256185.
- Urea <=> HCO3-. Urea + 2 H2O <=> HCO3- + 2 Ammonia (R13420, EC 3.5.1.5). Catalysed by urease: 116251243.
- HCO3- <=> CO2. HCO3- + H+ <=> CO2 + H2O (R10092, EC 4.2.1.1). Catalysed by carbonic anhydrase: 116261445, 116261446, 116261447, 116262348; carbonic anhydrase: 116246627, 116261585, 116265954, 116266105.
- ADP-glucose <=> D-Glucose 1-phosphate. ADP-glucose + H2O <=> AMP + D-Glucose 1-phosphate (R00951, EC 3.6.1.21). Catalysed by ADP-sugar diphosphatase: 116263144.
- Starch <=> Dextrin. Starch <=> Dextrin + Maltose (R02112, EC 3.2.1.1, 3.2.1.2). Catalysed by alpha-amylase: 116248853, 116254756, 116257469, 116259384, 116259735, 116260805, 116260808, 116260809, 116261930, 116262648, 116262711, 116267418; beta-amylase: 116252107, 116252875, 116261294, 116265599.
- Maltodextrin <=> Maltose. Maltodextrin + H2O <=> Maltose (R11262, EC 3.2.1.1, 3.2.1.2). Catalysed by alpha-amylase: 116248853, 116254756, 116257469, 116259384, 116259735, 116260805, 116260808, 116260809, 116261930, 116262648, 116262711, 116267418; beta-amylase: 116252107, 116252875, 116261294, 116265599.
- Maltose <=> D-Glucose. Maltose + H2O <=> 2 D-Glucose (R00028, EC 3.2.1.20). Catalysed by alpha-glucosidase: 116250894, 116267765.
- Maltose <=> D-Glucose. Amylose + n D-Glucose <=> n Maltose (R05196, EC 2.4.1.25). Catalysed by 4-alpha-glucanotransferase: 116248016, 116261482.
- 6-Pyruvoyltetrahydropterin <=> 6-Lactoyl-5,6,7,8-tetrahydropterin. 6-Lactoyl-5,6,7,8-tetrahydropterin + NADP+ <=> 6-Pyruvoyltetrahydropterin + NADPH + H+ (R04285, EC 1.1.1.184). Catalysed by carbonyl reductase 1: 116250494, 116262611, 116267895.
- 7,8-Dihydrobiopterin <=> Sepiapterin. 7,8-Dihydrobiopterin + NADP+ <=> Sepiapterin + NADPH + H+ (R02975, EC 1.1.1.184). Catalysed by carbonyl reductase 1: 116250494, 116262611, 116267895.
- 4a-Hydroxytetrahydrobiopterin <=> Dihydrobiopterin. 4a-Hydroxytetrahydrobiopterin <=> Dihydrobiopterin + H2O (R04734, EC 4.2.1.96). Catalysed by 4a-hydroxytetrahydrobiopterin dehydratase: 116258190, 116265909.
- O-Acetyl-L-serine <=> S-Sulfo-L-cysteine. O-Acetyl-L-serine + Thiosulfate <=> S-Sulfo-L-cysteine + Acetate (R03132, EC 2.5.1.144). Catalysed by S-sulfo-L-cysteine synthase (O-acetyl-L-serine-dependent): 116261332.
- Naringenin <=> Naringenin 7-O-beta-D-glucoside. Naringenin 7-O-beta-D-glucoside + H2O <=> Naringenin + beta-D-Glucose (R13081, EC 3.2.1.21). Catalysed by beta-glucosidase: 116247610, 116253883, 116254256, 116255140, 116259709, 116260430, 116267693; beta-glucosidase: 116264396, 116264888.
- Apigenin <=> Luteolin. Apigenin + [Reduced NADPH---hemoprotein reductase] + Oxygen <=> Luteolin + [Oxidized NADPH---hemoprotein reductase] + H2O (R06537, EC 1.14.14.82). Catalysed by flavonoid 3'-monooxygenase: 116256966, 116257503, 116257504, 116257698, 116257842.
- Tyramine <=> 4-Hydroxyphenylacetaldehyde. Tyramine + H2O + Oxygen <=> 4-Hydroxyphenylacetaldehyde + Ammonia + Hydrogen peroxide (R02382, EC 1.4.3.21). Catalysed by primary-amine oxidase: 116250522, 116257595.
- Very-long-chain acyl-CoA <=> Very-long-chain trans-2,3-dehydroacyl-CoA. Very-long-chain acyl-CoA + NADP+ <=> Very-long-chain trans-2,3-dehydroacyl-CoA + NADPH + H+ (R10828, EC 1.3.1.93). Catalysed by very-long-chain enoyl-CoA reductase: 116255717.
- 1,3-Diaminopropane <=> 3-Aminopropanal. 1,3-Diaminopropane + Oxygen + H2O <=> 3-Aminopropanal + Ammonia + Hydrogen peroxide (R03139, EC 1.4.3.21). Catalysed by primary-amine oxidase: 116250522, 116257595.
- (S)-4-Hydroxymandelonitrile <=> Dhurrin. Dhurrin + H2O <=> (S)-4-Hydroxymandelonitrile + beta-D-Glucose (R10035, EC 3.2.1.21). Catalysed by beta-glucosidase: 116247791, 116254290, 116254622, 116254624, 116254820, 116255773, 116255826, 116256926, 116256928, 116258749, 116262250, 116262251; beta-glucosidase: 116247610, 116253883, 116254256, 116255140, 116259709, 116260430, 116267693; beta-glucosidase: 116264396, 116264888.
- Sphinganine <=> Sphinganine 1-phosphate. ATP + Sphinganine <=> ADP + Sphinganine 1-phosphate (R02976, EC 2.7.1.91). Catalysed by sphingosine kinase: 116267349.
- Sphinganine 1-phosphate <=> Ethanolamine phosphate. Sphinganine 1-phosphate <=> Ethanolamine phosphate + Hexadecanal (R02464, EC 4.1.2.27). Catalysed by sphinganine-1-phosphate aldolase: 116249107.
- Sphinganine <=> Dihydroceramide. Dihydroceramide + H2O <=> Fatty acid + Sphinganine (R06518, EC 3.5.1.23). Catalysed by dihydroceramidase: 116254329, 116263308; neutral ceramidase: 116256667.
- Dihydroceramide <=> Phytoceramide. Dihydroceramide + 2 Ferrocytochrome b5 + Oxygen + 2 H+ <=> Phytoceramide + 2 Ferricytochrome b5 + H2O (R06526, EC 1.14.18.5). Catalysed by sphinganine C4-monooxygenase: 116248475, 116248508.
- Sphinganine <=> Phytosphingosine. Sphinganine + 2 Ferrocytochrome b5 + Oxygen + 2 H+ <=> Phytosphingosine + 2 Ferricytochrome b5 + H2O (R06525, EC 1.14.18.5). Catalysed by sphinganine C4-monooxygenase: 116248475, 116248508.
- Phytosphingosine <=> Phytoceramide. Phytoceramide + H2O <=> Fatty acid + Phytosphingosine (R06528, EC 3.5.1.23). Catalysed by neutral ceramidase: 116256667.
- N-Acylsphingosine <=> Ceramide 1-phosphate. ATP + N-Acylsphingosine <=> ADP + Ceramide 1-phosphate (R01495, EC 2.7.1.138). Catalysed by ceramide kinase: 116253086.
- N-Acylsphingosine <=> Sphingosine. Acyl-CoA + Sphingosine <=> CoA + N-Acylsphingosine (R01496, EC 2.3.1.291). Catalysed by ceramide synthase: 116258655.
- N-Acylsphingosine <=> Glucosylceramide. Glucosylceramide + H2O <=> D-Glucose + N-Acylsphingosine (R01498, EC 3.2.1.45). Catalysed by non-lysosomal glucosylceramidase: 116252579, 116263650, 116265076, 116265547.
- S-(Hydroxymethyl)glutathione <=> S-Formylglutathione. S-(Hydroxymethyl)glutathione + NAD+ <=> S-Formylglutathione + NADH + H+ (R06983, EC 1.1.1.284). Catalysed by S-(hydroxymethyl)glutathione dehydrogenase / alcohol dehydrogenase: 116252299, 116258642, 116258847.
- S-Formylglutathione <=> Formate. S-Formylglutathione + H2O <=> Formate + Glutathione (R00527, EC 3.1.2.12). Catalysed by S-formylglutathione hydrolase: 116263889.
- (GlcNAc)2 (Man)5 (Asn)1 <=> (GlcNAc)3 (Man)5 (Asn)1. UDP-N-acetyl-D-glucosamine + G00012 <=> UDP + G00013 (R05983, EC 2.4.1.101). Catalysed by alpha-1,3-mannosyl-glycoprotein beta-1,2-N-acetylglucosaminyltransferase: 116260981.
- D-Galacturonate <=> 1-Phospho-alpha-D-galacturonate. ATP + D-Galacturonate <=> ADP + 1-Phospho-alpha-D-galacturonate (R01980, EC 2.7.1.44). Catalysed by galacturonokinase: 116264421.
- Molybdoenzyme molybdenum cofactor <=> Thio-molybdenum cofactor. Molybdoenzyme molybdenum cofactor + L-Cysteine + Reduced acceptor + H+ <=> Thio-molybdenum cofactor + L-Alanine + H2O + Acceptor (R11583, EC 2.8.1.9). Catalysed by molybdenum cofactor sulfurtransferase: 116264250.
- Dopamine <=> 3,4-Dihydroxyphenylacetaldehyde. Dopamine + H2O + Oxygen <=> 3,4-Dihydroxyphenylacetaldehyde + Ammonia + Hydrogen peroxide (R04300, EC 1.4.3.21). Catalysed by primary-amine oxidase: 116250522, 116257595.
- gamma-L-Glutamyl-L-cysteine <=> 5-Oxoproline + L-Cysteine (R02743, EC 4.3.2.9). Catalysed by gamma-glutamylcyclotransferase, plant: 116249217, 116262524.
- 5-Oxoproline <=> L-Glutamate. ATP + 5-Oxoproline + 2 H2O <=> ADP + Orthophosphate + L-Glutamate (R00251, EC 3.5.2.9). Catalysed by 5-oxoprolinase (ATP-hydrolysing): 116254496.
- Propanoate <=> Propanoyl-CoA. ATP + Propanoate + CoA <=> AMP + Diphosphate + Propanoyl-CoA (R00925, EC 6.2.1.1). Catalysed by acetyl-CoA synthetase: 116247276, 116257751.
- D-Tagatose 6-phosphate <=> D-Tagatose 1,6-bisphosphate. D-Tagatose 6-phosphate + ATP <=> D-Tagatose 1,6-bisphosphate + ADP (R03236, EC 2.7.1.11). Catalysed by 6-phosphofructokinase 1: 116250120, 116254580, 116256132, 116256205, 116257628, 116257629, 116257630, 116263287, 116265760.
- D-Tagatose 6-phosphate <=> D-Tagatose 1,6-bisphosphate. CTP + D-Tagatose 6-phosphate <=> CDP + D-Tagatose 1,6-bisphosphate (R03237, EC 2.7.1.11). Catalysed by 6-phosphofructokinase 1: 116250120, 116254580, 116256132, 116256205, 116257628, 116257629, 116257630, 116263287, 116265760.
- D-Tagatose 6-phosphate <=> D-Tagatose 1,6-bisphosphate. UTP + D-Tagatose 6-phosphate <=> UDP + D-Tagatose 1,6-bisphosphate (R03238, EC 2.7.1.11). Catalysed by 6-phosphofructokinase 1: 116250120, 116254580, 116256132, 116256205, 116257628, 116257629, 116257630, 116263287, 116265760.
- D-Tagatose 6-phosphate <=> D-Tagatose 1,6-bisphosphate. ITP + D-Tagatose 6-phosphate <=> IDP + D-Tagatose 1,6-bisphosphate (R03239, EC 2.7.1.11). Catalysed by 6-phosphofructokinase 1: 116250120, 116254580, 116256132, 116256205, 116257628, 116257629, 116257630, 116263287, 116265760.
- D-myo-Inositol 1,4,5-trisphosphate <=> 1D-myo-Inositol 1,4-bisphosphate. D-myo-Inositol 1,4,5-trisphosphate + H2O <=> 1D-myo-Inositol 1,4-bisphosphate + Orthophosphate (R03394, EC 3.1.3.56). Catalysed by type I inositol polyphosphate 5-phosphatase IP5P1/2: 116265371.
- 1D-myo-Inositol 1,4-bisphosphate <=> myo-Inositol 4-phosphate. 1D-myo-Inositol 1,4-bisphosphate + H2O <=> myo-Inositol 4-phosphate + Orthophosphate (R03393, EC 3.1.3.57). Catalysed by 3'(2'), 5'-bisphosphate nucleotidase / inositol polyphosphate 1-phosphatase: 116266866.
- myo-Inositol 4-phosphate <=> myo-Inositol. myo-Inositol 4-phosphate + H2O <=> myo-Inositol + Orthophosphate (R01186, EC 3.1.3.25). Catalysed by myo-inositol-1(or 4)-monophosphatase: 116267404; inositol-phosphate phosphatase / L-galactose 1-phosphate phosphatase: 116259296; inositol-phosphate phosphatase / L-galactose 1-phosphate phosphatase / histidinol-phosphatase: 116246642.
- D-myo-Inositol 1,4,5-trisphosphate <=> 1D-myo-Inositol 1,3,4,5-tetrakisphosphate. 1D-myo-Inositol 1,3,4,5-tetrakisphosphate + H2O <=> D-myo-Inositol 1,4,5-trisphosphate + Orthophosphate (R03434, EC 3.1.3.62). Catalysed by multiple inositol-polyphosphate phosphatase / 2,3-bisphosphoglycerate 3-phosphatase: 116263272.
- 1D-myo-Inositol 1,3,4,5-tetrakisphosphate <=> 1D-myo-Inositol 1,3,4-trisphosphate. ATP + 1D-myo-Inositol 1,3,4-trisphosphate <=> ADP + 1D-myo-Inositol 1,3,4,5-tetrakisphosphate (R03428, EC 2.7.1.159). Catalysed by inositol-1,3,4-trisphosphate 5/6-kinase / inositol-tetrakisphosphate 1-kinase: 116246407, 116249646, 116250722, 116252853, 116255645, 116266486; inositol-1,3,4-trisphosphate 5/6-kinase: 116263427.
- D-myo-Inositol 1,4,5-trisphosphate <=> 1D-myo-Inositol 1,4,5,6-tetrakisphosphate. ATP + D-myo-Inositol 1,4,5-trisphosphate <=> ADP + 1D-myo-Inositol 1,4,5,6-tetrakisphosphate (R05800, EC 2.7.1.151). Catalysed by inositol-polyphosphate multikinase: 116256086, 116256249, 116257516.
- 1D-myo-Inositol 1,4,5,6-tetrakisphosphate <=> 1D-myo-Inositol 1,3,4,5,6-pentakisphosphate. ATP + 1D-myo-Inositol 1,4,5,6-tetrakisphosphate <=> ADP + 1D-myo-Inositol 1,3,4,5,6-pentakisphosphate (R05801, EC 2.7.1.151). Catalysed by inositol-polyphosphate multikinase: 116256086, 116256249, 116257516.
- 1D-myo-Inositol 3-phosphate <=> myo-Inositol. ATP + myo-Inositol <=> ADP + 1D-myo-Inositol 3-phosphate (R07279, EC 2.7.1.64). Catalysed by 1D-myo-inositol 3-kinase: 116256069.
- Agmatine <=> N-Carbamoylputrescine. Agmatine + H2O <=> N-Carbamoylputrescine + Ammonia (R01416, EC 3.5.3.12). Catalysed by agmatine deiminase: 116258443.
- N-Carbamoylputrescine <=> Putrescine. N-Carbamoylputrescine + H2O <=> Putrescine + CO2 + Ammonia (R01152, EC 3.5.1.53). Catalysed by N-carbamoylputrescine amidase: 116266526.
- 4-Aminobutyraldehyde <=> 4-Aminobutanoate. 4-Aminobutyraldehyde + NADP+ + H2O <=> 4-Aminobutanoate + NADPH + H+ (R01986, EC 1.2.1.3). Catalysed by aldehyde dehydrogenase (NAD+): 116245278, 116250570, 116259855, 116266918, 116268098; aldehyde dehydrogenase family 7 member A1: 116258957.
- 4-Aminobutyraldehyde <=> 4-Aminobutanoate. 4-Aminobutyraldehyde + NAD+ + H2O <=> 4-Aminobutanoate + NADH + H+ (R02549, EC 1.2.1.3). Catalysed by aldehyde dehydrogenase (NAD+): 116245278, 116250570, 116259855, 116266918, 116268098; aldehyde dehydrogenase family 7 member A1: 116258957.
- N-Methylputrescine <=> 1-Methylpyrrolinium. N-Methylputrescine + Oxygen + H+ <=> 1-Methylpyrrolinium + Hydrogen peroxide + Ammonia (R04027, EC 1.4.3.21). Catalysed by primary-amine oxidase: 116250522, 116257595.
- Spermidine <=> 1,3-Diaminopropane + 4-Aminobutyraldehyde. Spermidine + Oxygen + H2O <=> 1,3-Diaminopropane + 4-Aminobutyraldehyde + Hydrogen peroxide (R01914, EC 1.5.3.14). Catalysed by polyamine oxidase: 116256983, 116257023.
- Spermidine <=> Putrescine. Spermidine + Oxygen + H2O <=> Putrescine + 3-Aminopropanal + Hydrogen peroxide (R09077, EC 1.5.3.17). Catalysed by polyamine oxidase: 116247370, 116267545.
- 3,4-Dihydroxymandelaldehyde <=> 3,4-Dihydroxyphenylethyleneglycol. 3,4-Dihydroxyphenylethyleneglycol + NAD+ <=> 3,4-Dihydroxymandelaldehyde + NADH + H+ (R04880, EC 1.1.1.1). Catalysed by alcohol dehydrogenase: 116259959, 116260546, 116262868; S-(hydroxymethyl)glutathione dehydrogenase / alcohol dehydrogenase: 116252299, 116258642, 116258847; alcohol dehydrogenase class-P: 116247821, 116247825, 116248570, 116248578, 116261547, 116261553, 116266018, 116266659, 116266856, 116266857.
- L-Glutamate 5-semialdehyde <=> L-Glutamate. L-Glutamate 5-semialdehyde + NAD+ + H2O <=> L-Glutamate + NADH + H+ (R00245, EC 1.2.1.88). Catalysed by 1-pyrroline-5-carboxylate dehydrogenase: 116255642.
- 3'-Phosphoadenylyl sulfate <=> Adenylyl sulfate. 3'-Phosphoadenylyl sulfate + H2O <=> Adenylyl sulfate + Orthophosphate (R00508, EC 3.1.3.7). Catalysed by 3'(2'), 5'-bisphosphate nucleotidase: 116263709, 116264617; 3'(2'), 5'-bisphosphate nucleotidase / inositol polyphosphate 1-phosphatase: 116266866.
- alpha-D-Galactose 1-phosphate <=> UDP-alpha-D-galactose. UTP + alpha-D-Galactose 1-phosphate <=> Diphosphate + UDP-alpha-D-galactose (R00502, EC 2.7.7.64). Catalysed by UDP-sugar pyrophosphorylase: 116261024.
- UDP-L-arabinose <=> UDP-L-arabinofuranose (R09009, EC 5.4.99.30). Catalysed by reversibly glycosylated polypeptide / UDP-arabinopyranose mutase: 116249947, 116250648, 116251259, 116257563, 116258774.
- Arabinan <=> L-Arabinose. Arabinan + H2O <=> Arabinan + L-Arabinose (R01762, EC 3.2.1.55). Catalysed by alpha-L-arabinofuranosidase: 116261510.
- UDP-D-galacturonate <=> Pectin. n UDP-D-galacturonate <=> n UDP + Pectin (R05191, EC 2.4.1.43). Catalysed by alpha-1,4-galacturonosyltransferase: 116246004, 116248618, 116249302, 116250172, 116250559, 116255292, 116257911, 116258332, 116259053, 116260344, 116262513, 116264524.
- Lactose <=> alpha-D-Glucose + D-Galactose. Lactose + H2O <=> alpha-D-Glucose + D-Galactose (R01678, EC 3.2.1.23). Catalysed by beta-galactosidase: 116251061; beta-galactosidase: 116256817.
- UDP-alpha-D-galactose <=> alpha-D-Galactosyl-(1->3)-1D-myo-inositol. UDP-alpha-D-galactose + myo-Inositol <=> UDP + alpha-D-Galactosyl-(1->3)-1D-myo-inositol (R01192, EC 2.4.1.123). Catalysed by inositol 3-alpha-galactosyltransferase: 116248221, 116248740, 116255196, 116264444.
- alpha-D-Galactosyl-(1->3)-1D-myo-inositol <=> Raffinose. alpha-D-Galactosyl-(1->3)-1D-myo-inositol + Sucrose <=> myo-Inositol + Raffinose (R02411, EC 2.4.1.82). Catalysed by raffinose synthase: 116244729, 116249676, 116250770, 116265993.
- Raffinose <=> Sucrose. Raffinose + H2O <=> D-Galactose + Sucrose (R01103, EC 3.2.1.22). Catalysed by alpha-galactosidase: 116248137, 116262350, 116264014.
- Raffinose <=> Melibiose. Raffinose + H2O <=> Melibiose + D-Fructose (R02410, EC 3.2.1.26). Catalysed by beta-fructofuranosidase: 116250099, 116252423, 116256979, 116265652, 116267253, 116267393.
- Melibiose <=> D-Glucose. Melibiose + H2O <=> D-Galactose + D-Glucose (R01101, EC 3.2.1.22). Catalysed by alpha-galactosidase: 116248137, 116262350, 116264014.
- Raffinose <=> Stachyose. alpha-D-Galactosyl-(1->3)-1D-myo-inositol + Raffinose <=> myo-Inositol + Stachyose (R03418, EC 2.4.1.67). Catalysed by stachyose synthetase: 116255269.
- Stachyose <=> D-Gal alpha 1->6D-Gal alpha 1->6D-Glucose. Stachyose + H2O <=> D-Gal alpha 1->6D-Gal alpha 1->6D-Glucose + D-Fructose (R03635, EC 3.2.1.26). Catalysed by beta-fructofuranosidase: 116250099, 116252423, 116256979, 116265652, 116267253, 116267393.
- D-Gal alpha 1->6D-Gal alpha 1->6D-Glucose <=> D-Galactose. D-Gal alpha 1->6D-Gal alpha 1->6D-Glucose + H2O <=> D-Galactose + Melibiose (R05549, EC 3.2.1.22). Catalysed by alpha-galactosidase: 116248137, 116262350, 116264014.
- Raffinose <=> Stachyose. Stachyose + H2O <=> Raffinose + D-Galactose (R03634, EC 3.2.1.22). Catalysed by alpha-galactosidase: 116248137, 116262350, 116264014.
- 1-Alkyl-2-acylglycerol <=> 1-Alkyl-2-acylglycerophosphoethanolamine. CDP-ethanolamine + 1-Alkyl-2-acylglycerol <=> CMP + 1-Alkyl-2-acylglycerophosphoethanolamine (R06364, EC 2.7.8.1). Catalysed by ethanolaminephosphotransferase: 116264377, 116268162.
- sn-Glycerol 3-phosphate <=> Glycerol. sn-Glycerol 3-phosphate + H2O <=> Glycerol + Orthophosphate (R00841, EC 3.1.3.21). Catalysed by (DL)-glycerol-3-phosphatase: 116251648.
- sn-Glycerol 3-phosphate <=> Glycerone phosphate. sn-Glycerol 3-phosphate + NAD+ <=> Glycerone phosphate + NADH + H+ (R00842, EC 1.1.1.8). Catalysed by glycerol-3-phosphate dehydrogenase (NAD+): 116247769, 116254929, 116254958, 116259790.
- sn-Glycerol 3-phosphate <=> Glycerol. ATP + Glycerol <=> ADP + sn-Glycerol 3-phosphate (R00847, EC 2.7.1.30). Catalysed by glycerol kinase: 116253411.
- sn-Glycerol 3-phosphate <=> Glycerone phosphate. sn-Glycerol 3-phosphate + FAD <=> Glycerone phosphate + FADH2 (R00848, EC 1.1.5.3). Catalysed by glycerol-3-phosphate dehydrogenase: 116252897.
- 2-Acetyl-1-alkyl-sn-glycero-3-phosphocholine <=> 1-Organyl-2-lyso-sn-glycero-3-phosphocholine. Acetyl-CoA + 1-Organyl-2-lyso-sn-glycero-3-phosphocholine <=> CoA + 2-Acetyl-1-alkyl-sn-glycero-3-phosphocholine (R03437, EC 2.3.1.67). Catalysed by lysophosphatidylcholine acyltransferase / lyso-PAF acetyltransferase: 116251099, 116260932; lysophospholipid acyltransferase: 116260565.
- 1-Organyl-2-lyso-sn-glycero-3-phosphocholine <=> 1-Radyl-2-acyl-sn-glycero-3-phosphocholine. Acyl-CoA + 1-Organyl-2-lyso-sn-glycero-3-phosphocholine <=> CoA + 1-Radyl-2-acyl-sn-glycero-3-phosphocholine (R03438, EC 2.3.1.23). Catalysed by lysophosphatidylcholine acyltransferase / lyso-PAF acetyltransferase: 116251099, 116260932.
- 1-Organyl-2-lyso-sn-glycero-3-phosphocholine <=> 1-Radyl-2-acyl-sn-glycero-3-phosphocholine. 1-Radyl-2-acyl-sn-glycero-3-phosphocholine + H2O <=> 1-Organyl-2-lyso-sn-glycero-3-phosphocholine + Carboxylate (R07387, EC 3.1.1.4). Catalysed by secretory phospholipase A2: 116258519, 116262804; TAG lipase / steryl ester hydrolase / phospholipase A2 / LPA acyltransferase: 116248387.
- 1,2-Diacyl-sn-glycerol <=> Phosphatidate. ATP + 1,2-Diacyl-sn-glycerol <=> ADP + Phosphatidate (R02240, EC 2.7.1.107). Catalysed by diacylglycerol kinase (ATP): 116251080, 116257372, 116260497, 116264801.
- 1,2-Diacyl-3-beta-D-galactosyl-sn-glycerol <=> 1,2-Diacyl-sn-glycerol. UDP-alpha-D-galactose + 1,2-Diacyl-sn-glycerol <=> UDP + 1,2-Diacyl-3-beta-D-galactosyl-sn-glycerol (R02691, EC 2.4.1.46). Catalysed by 1,2-diacylglycerol 3-beta-galactosyltransferase: 116250941, 116253683, 116261104.
- 1,2-Diacyl-sn-glycerol <=> Triacylglycerol. Phospholipid + 1,2-Diacyl-sn-glycerol <=> Lysophospholipid + Triacylglycerol (R05333, EC 2.3.1.158). Catalysed by phospholipid:diacylglycerol acyltransferase: 116262343.
- 1,2-Diacyl-3-beta-D-galactosyl-sn-glycerol <=> Digalactosyl-diacylglycerol. 1,2-Diacyl-3-beta-D-galactosyl-sn-glycerol + UDP-alpha-D-galactose <=> Digalactosyl-diacylglycerol + UDP (R04469, EC 2.4.1.241). Catalysed by digalactosyldiacylglycerol synthase: 116255880, 116266806.
- 1,2-Diacyl-3-beta-D-galactosyl-sn-glycerol <=> 1,2-Diacyl-3-O-[beta-D-galactosyl-(1->6)-beta-D-galactosyl]-sn-glycerol. 2 1,2-Diacyl-3-beta-D-galactosyl-sn-glycerol <=> 1,2-Diacyl-3-O-[beta-D-galactosyl-(1->6)-beta-D-galactosyl]-sn-glycerol + 1,2-Diacyl-sn-glycerol (R04472, EC 2.4.1.184). Catalysed by galactolipid galactosyltransferase: 116262121.
- delta-Carotene <=> epsilon-Carotene (R07840, EC 5.5.1.18). Catalysed by lycopene epsilon-cyclase: 116246083.
- 3-(Methylthio)propanoate <=> 1,2-Dihydroxy-5-(methylthio)pent-1-en-3-one. 1,2-Dihydroxy-5-(methylthio)pent-1-en-3-one + Oxygen <=> 3-(Methylthio)propanoate + Formate + CO (R07363, EC 1.13.11.53). Catalysed by 1,2-dihydroxy-3-keto-5-methylthiopentene dioxygenase: 116247622, 116248986.
- Phytic acid <=> 1-Diphosinositol pentakisphosphate. ATP + Phytic acid <=> ADP + 1-Diphosinositol pentakisphosphate (R05799, EC 2.7.4.24). Catalysed by inositol-hexakisphosphate/diphosphoinositol-pentakisphosphate 1-kinase: 116256338.
- 5-PP-InsP5 <=> 1D-myo-Inositol 1,5-bis(diphosphate) 2,3,4,6-tetrakisphosphate. ATP + 5-PP-InsP5 <=> ADP + 1D-myo-Inositol 1,5-bis(diphosphate) 2,3,4,6-tetrakisphosphate (R08964, EC 2.7.4.24). Catalysed by inositol-hexakisphosphate/diphosphoinositol-pentakisphosphate 1-kinase: 116256338.
- Pelargonidin <=> Pelargonidin 3-O-glucoside + UDP. Pelargonidin + UDP-glucose <=> Pelargonidin 3-O-glucoside + UDP (R06534, EC 2.4.1.115). Catalysed by anthocyanidin 3-O-glucosyltransferase: 116249851.
- Lactosylceramide <=> Globotriaosylceramide. H2O + Globotriaosylceramide <=> D-Galactose + Lactosylceramide (R05961, EC 3.2.1.22). Catalysed by alpha-galactosidase: 116248137, 116262350, 116264014.
- Globotriaosylceramide <=> Globoside. H2O + Globoside <=> N-Acetyl-D-galactosamine + Globotriaosylceramide (R05963, EC 3.2.1.52). Catalysed by hexosaminidase: 116245495, 116245496, 116256204, 116258719, 116268047.
- Globoside <=> IV4-alpha-Gal-Gb4Cer. UDP-D-galactose + Globoside <=> UDP + IV4-alpha-Gal-Gb4Cer (R11376, EC 2.4.1.228). Catalysed by lactosylceramide 4-alpha-galactosyltransferase: 116252357, 116254064.
- NORint <=> NOR2 antigen. UDP-D-galactose + NORint <=> UDP + NOR2 antigen (R11377, EC 2.4.1.228). Catalysed by lactosylceramide 4-alpha-galactosyltransferase: 116252357, 116254064.
- GM2 <=> GM1. GM1 + H2O <=> GM2 + D-Galactose (R06010, EC 3.2.1.23). Catalysed by beta-galactosidase: 116256817.
- GM3 <=> GM2. GM2 + H2O <=> GM3 + N-Acetyl-D-galactosamine (R06004, EC 3.2.1.52). Catalysed by hexosaminidase: 116245495, 116245496, 116256204, 116258719, 116268047.
- Pectate <=> D-Galacturonate. Pectate + H2O <=> D-Galacturonate + Pectate (R01982, EC 3.2.1.15, 3.2.1.67). Catalysed by polygalacturonase: 116245482, 116245722, 116246054, 116251025, 116251188, 116251209, 116251266, 116252456, 116252489, 116252578, 116252585, 116252594, 116255918, 116258854, 116264621, 116264714, 116264777; galacturan 1,4-alpha-galacturonidase: 116252089, 116255641, 116255676, 116256331, 116256635, 116257890, 116263528, 116263997, 116264746.
- Pectate <=> 4-(4-Deoxy-alpha-D-gluc-4-enuronosyl)-D-galacturonate. Pectate <=> 4-(4-Deoxy-alpha-D-gluc-4-enuronosyl)-D-galacturonate + Pectate (R02361, EC 4.2.2.2). Catalysed by pectate lyase: 116248151, 116248897, 116249678, 116252156, 116252167, 116252726, 116254664, 116256236, 116256822, 116264552, 116264710, 116265940, 116266264, 116267622.
- Phosphatidylethanolamine <=> Phosphatidate. Phosphatidylethanolamine + H2O <=> Ethanolamine + Phosphatidate (R02051, EC 3.1.4.4). Catalysed by phospholipase D1/2: 116246145, 116247725, 116251054, 116253133, 116254934, 116255657, 116260858, 116261045, 116262022, 116262536, 116267537; phospholipase D3/4: 116252932.
- Phosphatidylethanolamine <=> Phosphatidylserine. Phosphatidylethanolamine + L-Serine <=> Phosphatidylserine + Ethanolamine (R07376, EC 2.7.8.29). Catalysed by phosphatidylserine synthase 2: 116246902, 116264166.

This pathway is Metabolic pathways - Nymphaea colorata (blue-petal water lily).
KEGG pathway ncol01100
